Inositol phosphate metabolism in Haemophilus parainfluenzae T3T1
Subsystem of AGORA2 Haemophilus parainfluenzae T3T1, a genome-scale metabolic model of Haemophilus parainfluenzae T3T1, version 2.01. It holds 8 reactions and 5 genes.
Reactions are grouped by the subsystem they have in other AGORA2 strains.

1. 2-Inosose dehydratase (2INSD), EC 4.2.1.44
   2-Inosose → D-2,3-Diketo 4-deoxy-epi-inositol + H2O  (cytoplasm)
   Genes: g.3441.peg.1925
   MetaNetX MNXR73960

2. D-2,3-Diketo 4-deoxy-epi-inositol dehydratase (DKDID), EC 3.7.1
   D-2,3-Diketo 4-deoxy-epi-inositol + H2O → 2-deoxy-5-keto-D-gluconic acid + H+  (cytoplasm)
   Genes: g.3441.peg.1854
   MetaNetX MNXR87216

3. 5-deoxy-glucuronate isomerase (EC 5.3.1.-) (5DGCLURI), EC 5.3.1.30
   5-Deoxy glucuronic acid ⇌ 2-deoxy-5-keto-D-gluconic acid  (cytoplasm)
   Genes: g.3441.peg.1632
   MetaNetX MNXR18179

4. 2-Deoxy-5-Keto-D-gluconate kinase (D5KGK), EC 2.7.1.92
   ATP + 2-deoxy-5-keto-D-gluconic acid → ADP + 6-phosphonato-5-dehydro-2-deoxy-D-gluconate(3-) + H+  (cytoplasm)
   Genes: g.3441.peg.1632 and g.3441.peg.1845
   MetaNetX MNXR8291

5. D-2,3-Dikety 4-deoxy-epi-inisitol dehydratase (DKDID2), EC 3.7.1.22
   D-2,3-Diketo 4-deoxy-epi-inositol + H2O → 5-Deoxy glucuronic acid + H+  (cytoplasm)
   Genes: g.3441.peg.1854
   MetaNetX MNXR75503

6. Myo-Inositol 1-Phosphatase (MI1PP), EC 3.1.3.25
   H2O + 1D-myo-inositol 1-phosphate(2-) → myo-inositol + phosphate  (cytoplasm)
   Genes: g.3441.peg.1152
   Rhea 27673; KEGG R01185; MetaNetX MNXR101570

7. Myo-Inositol 3-Phosphatase (MI3PP), EC 3.1.3.25
   H2O + 1D-myo-inositol 3-phosphate(2-) → myo-inositol + phosphate  (cytoplasm)
   Genes: g.3441.peg.1152
   Rhea 30742; KEGG R01187; MetaNetX MNXR101574

8. Myo-Inositol 4-Phosphatase (MI4PP), EC 3.1.3.25
   H2O + 1D-myo-inositol 4-phosphate(2-) → myo-inositol + phosphate  (cytoplasm)
   Genes: g.3441.peg.1152
   Rhea 30738; KEGG R01186; MetaNetX MNXR101579

Genes: g.3441.peg.1925, g.3441.peg.1632, g.3441.peg.1845, g.3441.peg.1854, g.3441.peg.1152